One subsystem of AGORA2 Escherichia coli STEC O31, a genome-scale metabolic model of Escherichia coli STEC O31, version 2.01: 126 reactions and 8 genes.

- 2-methylpropionyl-ACP,isobutyryl-ACP + H+ + Malonyl-[acyl-carrier protein] -> 4-methyl-3-oxo-pentanoyl-ACP + acyl carrier protein + CO2 in the cytosol. 2-methylpropionyl-ACPmalonyl-[acyl-carrier-protein] C-acyltransferase (decarboxylating) (EC 2.3.1.41), encoded by BE44_RS17970 and BE44_RS17990. MetaNetX MNXR47568.
- 4-methyl-3-oxo-pentanoyl-ACP + H+ + NADPH <-> 4-methyl-3-hydroxy-pentanoyl-ACP + NADP+ in the cytosol. 4-methyl-3-oxo-pentanoyl-ACPNADP+ oxidoreductase (EC 1.1.1.100), encoded by BE44_RS17980. MetaNetX MNXR27684.
- 3-methylbutanoyl-ACP,isovaleryl-ACP + H+ + Malonyl-[acyl-carrier protein] -> 5-methyl-3-oxo-hexanoyl-ACP + acyl carrier protein + CO2 in the cytosol. 3-methylbutanoyl-ACPmalonyl-[acyl-carrier-protein] C-acyltransferase (decarboxylating) (EC 2.3.1.41), encoded by BE44_RS17970 and BE44_RS17990. MetaNetX MNXR47561.
- 5-methyl-3-oxo-hexanoyl-ACP + H+ + NADPH <-> 5-methyl-3-hydroxy-hexanoyl-ACP + NADP+ in the cytosol. 5-methyl-3-oxo-hexanoyl-ACPNADP+ oxidoreductase (EC 1.1.1.100), encoded by BE44_RS17980. MetaNetX MNXR27659.
- 5-methyl-3-hydroxy-hexanoyl-ACP -> 5-methyl-trans-hex-2-enoyl-ACP + H2O in the cytosol. 5-methyl-3-hydroxy-hexanoyl-ACP hydro-lyase (EC 4.2.1.59), no gene assigned. MetaNetX MNXR27660.
- 5-methyl-trans-hex-2-enoyl-ACP + H+ + NADH -> 5-methyl-hexanoyl-ACP + NAD+ in the cytosol. 5-methyl-trans-hex-2-enoyl-ACPNAD+ oxidoreductase (A-specific) (EC 1.3.1.9), encoded by BE44_RS17120. MetaNetX MNXR27713.
- 5-methyl-hexanoyl-ACP + H+ + Malonyl-[acyl-carrier protein] -> 7-methyl-3-oxo-octanoyl-ACP + acyl carrier protein + CO2 in the cytosol. 5-methyl-hexanoyl-ACPmalonyl-[acyl-carrier-protein] C-acyltransferase (decarboxylating) (EC 2.3.1.41), encoded by BE44_RS17990 and BE44_RS17970. MetaNetX MNXR47562.
- 7-methyl-3-oxo-octanoyl-ACP + H+ + NADPH <-> 7-methyl-3-hydroxy-octanoyl-ACP + NADP+ in the cytosol. 7-methyl-3-oxo-octanoyl-ACPNADP+ oxidoreductase (EC 1.1.1.100), encoded by BE44_RS17980. MetaNetX MNXR27663.
- 7-methyl-3-hydroxy-octanoyl-ACP -> 7-methyl-trans-oct-2-enoyl-ACP + H2O in the cytosol. 7-methyl-3-hydroxy-octanoyl-ACP hydro-lyase (EC 4.2.1.59), no gene assigned. MetaNetX MNXR27664.
- 7-methyl-trans-oct-2-enoyl-ACP + H+ + NADH -> 7-methyl-octanoyl-ACP + NAD+ in the cytosol. 7-methyl-trans-oct-2-enoyl-ACPNAD+ oxidoreductase (A-specific) (EC 1.3.1.9), encoded by BE44_RS17120. MetaNetX MNXR27714.
- 7-methyl-octanoyl-ACP + H+ + Malonyl-[acyl-carrier protein] -> 9-methyl-3-oxo-decanoyl-ACP + acyl carrier protein + CO2 in the cytosol. 7-methyl-octanoyl-ACPmalonyl-[acyl-carrier-protein] C-acyltransferase (decarboxylating) (EC 2.3.1.41), encoded by BE44_RS17990 and BE44_RS17970. MetaNetX MNXR47563.
- 9-methyl-3-oxo-decanoyl-ACP + H+ + NADPH <-> 9-methyl-3-hydroxy-decanoyl-ACP + NADP+ in the cytosol. 9-methyl-3-oxo-decanoyl-ACPNADP+ oxidoreductase (EC 1.1.1.100), encoded by BE44_RS17980. MetaNetX MNXR27667.
- 9-methyl-3-hydroxy-decanoyl-ACP -> 9-methyl-trans-dec-2-enoyl-ACP + H2O in the cytosol. 9-methyl-3-hydroxy-decanoyl-ACP hydro-lyase (EC 4.2.1.59), no gene assigned. MetaNetX MNXR27668.
- 9-methyl-trans-dec-2-enoyl-ACP + H+ + NADH -> 9-methyl-decanoyl-ACP + NAD+ in the cytosol. 9-methyl-trans-dec-2-enoyl-ACPNAD+ oxidoreductase (A-specific) (EC 1.3.1.9), encoded by BE44_RS17120. MetaNetX MNXR27715.
- 9-methyl-decanoyl-ACP + H+ + Malonyl-[acyl-carrier protein] -> 11-methyl-3-oxo-dodecanoyl-ACP + acyl carrier protein + CO2 in the cytosol. 9-methyl-decanoyl-ACPmalonyl-[acyl-carrier-protein] C-acyltransferase (decarboxylating) (EC 2.3.1.41), encoded by BE44_RS17970 and BE44_RS17990. MetaNetX MNXR47564.
- 11-methyl-3-oxo-dodecanoyl-ACP + H+ + NADPH <-> 11-methyl-3-hydroxy-dodecanoyl-ACP + NADP+ in the cytosol. 11-methyl-3-oxo-dodecanoyl-ACPNADP+ oxidoreductase (EC 1.1.1.100), encoded by BE44_RS17980. MetaNetX MNXR27671.
- 11-methyl-3-hydroxy-dodecanoyl-ACP -> 11-methyl-trans-dodec-2-enoyl-ACP + H2O in the cytosol. 11-methyl-3-hydroxy-dodecanoyl-ACP hydro-lyase (EC 4.2.1.59), no gene assigned. MetaNetX MNXR27672.
- 11-methyl-trans-dodec-2-enoyl-ACP + H+ + NADH -> 11-methyl-dodecanoyl-ACP + NAD+ in the cytosol. 11-methyl-trans-dodec-2-enoyl-ACPNAD+ oxidoreductase (A-specific) (EC 1.3.1.9), encoded by BE44_RS17120. MetaNetX MNXR27716.
- 11-methyl-dodecanoyl-ACP + H+ + Malonyl-[acyl-carrier protein] -> 13-methyl-3-oxo-tetra-decanoyl-ACP + acyl carrier protein + CO2 in the cytosol. 11-methyl-dodecanoyl-ACPmalonyl-[acyl-carrier-protein] C-acyltransferase (decarboxylating) (EC 2.3.1.41), encoded by BE44_RS17970 and BE44_RS17990. MetaNetX MNXR47565.
- 13-methyl-3-oxo-tetra-decanoyl-ACP + H+ + NADPH <-> 13-methyl-3-hydroxy-tetra-decanoyl-ACP + NADP+ in the cytosol. 13-methyl-3-oxo-tetra-decanoyl-ACPNADP+ oxidoreductase (EC 1.1.1.100), encoded by BE44_RS17980. MetaNetX MNXR27675.
- 13-methyl-3-hydroxy-tetra-decanoyl-ACP -> 13-methyl-trans-tetra-dec-2-enoyl-ACP + H2O in the cytosol. 13-methyl-3-hydroxy-tetra-decanoyl-ACP hydro-lyase (EC 4.2.1.59), no gene assigned. MetaNetX MNXR27676.
- 13-methyl-trans-tetra-dec-2-enoyl-ACP + H+ + NADH -> 13-methyl-tetra-decanoyl-ACP + NAD+ in the cytosol. 13-methyl-trans-tetra-dec-2-enoyl-ACPNAD+ oxidoreductase (A-specific) (EC 1.3.1.9), encoded by BE44_RS17120. MetaNetX MNXR27717.
- 13-methyl-tetra-decanoyl-ACP + H+ + Malonyl-[acyl-carrier protein] -> 15-methyl-3-oxo-hexa-decanoyl-ACP + acyl carrier protein + CO2 in the cytosol. 13-methyl-tetra-decanoyl-ACPmalonyl-[acyl-carrier-protein] C-acyltransferase (decarboxylating) (EC 2.3.1.41), encoded by BE44_RS17990 and BE44_RS17970. MetaNetX MNXR47566.
- 15-methyl-3-oxo-hexa-decanoyl-ACP + H+ + NADPH <-> 15-methyl-3-hydroxy-hexa-decanoyl-ACP + NADP+ in the cytosol. 15-methyl-3-oxo-hexa-decanoyl-ACPNADP+ oxidoreductase (EC 1.1.1.100), encoded by BE44_RS17980. MetaNetX MNXR27679.
- 15-methyl-3-hydroxy-hexa-decanoyl-ACP -> 15-methyl-trans-hexa-dec-2-enoyl-ACP + H2O in the cytosol. 15-methyl-3-hydroxy-hexa-decanoyl-ACP hydro-lyase (EC 4.2.1.59), no gene assigned. MetaNetX MNXR27680.
- 15-methyl-trans-hexa-dec-2-enoyl-ACP + H+ + NADH -> 15-methyl-hexa-decanoyl-ACP + NAD+ in the cytosol. 15-methyl-trans-hexa-dec-2-enoyl-ACPNAD+ oxidoreductase (A-specific) (EC 1.3.1.9), encoded by BE44_RS17120. MetaNetX MNXR27718.
- 2-methylbutanoyl-ACP,2-methylbutyryl-ACP + H+ + Malonyl-[acyl-carrier protein] -> 4-methyl-3-oxo-hexanoyl-ACP + acyl carrier protein + CO2 in the cytosol. 4-methyl-3-oxo-hexanoyl-ACPmalonyl-[acyl-carrier-protein] C-acyltransferase (decarboxylating) (EC 2.3.1.41), encoded by BE44_RS17970 and BE44_RS17990. MetaNetX MNXR47554.
- 4-methyl-3-oxo-hexanoyl-ACP + H+ + NADPH <-> 4-methyl-3-hydroxy-hexanoyl-ACP + NADP+ in the cytosol. 4-methyl-3-oxo-hexanoyl-ACPNADP+ oxidoreductase (EC 1.1.1.100), encoded by BE44_RS17980. MetaNetX MNXR27634.
- 4-methyl-3-hydroxy-hexanoyl-ACP -> 4-methyl-trans-hex-2-enoyl-ACP + H2O in the cytosol. 4-methyl-3-hydroxy-hexanoyl-ACP hydro-lyase (EC 4.2.1.59), no gene assigned. MetaNetX MNXR27635.
- 4-methyl-trans-hex-2-enoyl-ACP + H+ + NADH -> 4-methyl-hexanoyl-ACP + NAD+ in the cytosol. 4-methyl-trans-hex-2-enoyl-ACPNAD+ oxidoreductase (A-specific) (EC 1.3.1.9), encoded by BE44_RS17120. MetaNetX MNXR27707.
- 4-methyl-hexanoyl-ACP + H+ + Malonyl-[acyl-carrier protein] -> 6-methyl-3-oxo-octanoyl-ACP + acyl carrier protein + CO2 in the cytosol. 4-methyl-hexanoyl-ACPmalonyl-[acyl-carrier-protein] C-acyltransferase (decarboxylating) (EC 2.3.1.41), encoded by BE44_RS17970 and BE44_RS17990. MetaNetX MNXR47555.
- 6-methyl-3-oxo-octanoyl-ACP + H+ + NADPH <-> 6-methyl-3-hydroxy-octanoyl-ACP + NADP+ in the cytosol. 6-methyl-3-oxo-octanoyl-ACPNADP+ oxidoreductase (EC 1.1.1.100), encoded by BE44_RS17980. MetaNetX MNXR27638.
- 6-methyl-3-hydroxy-octanoyl-ACP -> 6-methyl-trans-oct-2-enoyl-ACP + H2O in the cytosol. 6-methyl-3-hydroxy-octanoyl-ACP hydro-lyase (EC 4.2.1.59), no gene assigned. MetaNetX MNXR27639.
- 6-methyl-trans-oct-2-enoyl-ACP + H+ + NADH -> 6-methyl-octanoyl-ACP + NAD+ in the cytosol. 6-methyl-trans-oct-2-enoyl-ACPNAD+ oxidoreductase (A-specific) (EC 1.3.1.9), encoded by BE44_RS17120. MetaNetX MNXR27708.
- 6-methyl-octanoyl-ACP + H+ + Malonyl-[acyl-carrier protein] -> 8-methyl-3-oxo-decanoyl-ACP + acyl carrier protein + CO2 in the cytosol. 6-methyl-octanoyl-ACPmalonyl-[acyl-carrier-protein] C-acyltransferase (decarboxylating) (EC 2.3.1.41), encoded by BE44_RS17990 and BE44_RS17970. MetaNetX MNXR47556.
- 8-methyl-3-oxo-decanoyl-ACP + H+ + NADPH <-> 8-methyl-3-hydroxy-decanoyl-ACP + NADP+ in the cytosol. 8-methyl-3-oxo-decanoyl-ACPNADP+ oxidoreductase (EC 1.1.1.100), encoded by BE44_RS17980. MetaNetX MNXR27642.
- 8-methyl-3-hydroxy-decanoyl-ACP -> 8-methyl-trans-dec-2-enoyl-ACP + H2O in the cytosol. 8-methyl-3-hydroxy-decanoyl-ACP hydro-lyase (EC 4.2.1.59), no gene assigned. MetaNetX MNXR27643.
- 8-methyl-trans-dec-2-enoyl-ACP + H+ + NADH -> 8-methyl-decanoyl-ACP + NAD+ in the cytosol. 8-methyl-trans-dec-2-enoyl-ACPNAD+ oxidoreductase (A-specific) (EC 1.3.1.9), encoded by BE44_RS17120. MetaNetX MNXR27709.
- 8-methyl-decanoyl-ACP + H+ + Malonyl-[acyl-carrier protein] -> 10-methyl-3-oxo-dodecanoyl-ACP + acyl carrier protein + CO2 in the cytosol. 8-methyl-decanoyl-ACPmalonyl-[acyl-carrier-protein] C-acyltransferase (decarboxylating) (EC 2.3.1.41), encoded by BE44_RS17970 and BE44_RS17990. MetaNetX MNXR47557.
- 10-methyl-3-oxo-dodecanoyl-ACP + H+ + NADPH <-> 10-methyl-3-hydroxy-dodecanoyl-ACP + NADP+ in the cytosol. 10-methyl-3-oxo-dodecanoyl-ACPNADP+ oxidoreductase (EC 1.1.1.100), encoded by BE44_RS17980. MetaNetX MNXR27646.
- 10-methyl-3-hydroxy-dodecanoyl-ACP -> 10-methyl-trans-dodec-2-enoyl-ACP + H2O in the cytosol. 10-methyl-3-hydroxy-dodecanoyl-ACP hydro-lyase (EC 4.2.1.59), no gene assigned. MetaNetX MNXR27647.
- 10-methyl-trans-dodec-2-enoyl-ACP + H+ + NADH -> 10-methyl-dodecanoyl-ACP + NAD+ in the cytosol. 10-methyl-trans-dodec-2-enoyl-ACPNAD+ oxidoreductase (A-specific) (EC 1.3.1.9), encoded by BE44_RS17120. MetaNetX MNXR27710.
- 10-methyl-dodecanoyl-ACP + H+ + Malonyl-[acyl-carrier protein] -> 12-methyl-3-oxo-tetra-decanoyl-ACP + acyl carrier protein + CO2 in the cytosol. 10-methyl-dodecanoyl-ACPmalonyl-[acyl-carrier-protein] C-acyltransferase (decarboxylating) (EC 2.3.1.41), encoded by BE44_RS17970 and BE44_RS17990. MetaNetX MNXR47558.
- 12-methyl-3-oxo-tetra-decanoyl-ACP + H+ + NADPH <-> 12-methyl-3-hydroxy-tetra-decanoyl-ACP + NADP+ in the cytosol. 12-methyl-3-oxo-tetra-decanoyl-ACPNADP+ oxidoreductase (EC 1.1.1.100), encoded by BE44_RS17980. MetaNetX MNXR27650.
- 12-methyl-3-hydroxy-tetra-decanoyl-ACP -> 12-methyl-trans-tetra-dec-2-enoyl-ACP + H2O in the cytosol. 12-methyl-3-hydroxy-tetra-decanoyl-ACP hydro-lyase (EC 4.2.1.59), no gene assigned. MetaNetX MNXR27651.
- 12-methyl-trans-tetra-dec-2-enoyl-ACP + H+ + NADH -> 12-methyl-tetra-decanoyl-ACP + NAD+ in the cytosol. 12-methyl-trans-tetra-dec-2-enoyl-ACPNAD+ oxidoreductase (A-specific) (EC 1.3.1.9), encoded by BE44_RS17120. MetaNetX MNXR27711.
- 12-methyl-tetra-decanoyl-ACP + H+ + Malonyl-[acyl-carrier protein] -> 14-methyl-3-oxo-hexa-decanoyl-ACP + acyl carrier protein + CO2 in the cytosol. 12-methyl-tetra-decanoyl-ACPmalonyl-[acyl-carrier-protein] C-acyltransferase (decarboxylating) (EC 2.3.1.41), encoded by BE44_RS17990 and BE44_RS17970. MetaNetX MNXR47559.
- 14-methyl-3-oxo-hexa-decanoyl-ACP + H+ + NADPH <-> 14-methyl-3-hydroxy-hexa-decanoyl-ACP + NADP+ in the cytosol. 14-methyl-3-oxo-hexa-decanoyl-ACPNADP+ oxidoreductase (EC 1.1.1.100), encoded by BE44_RS17980. MetaNetX MNXR27654.
- 14-methyl-3-hydroxy-hexa-decanoyl-ACP -> 14-methyl-trans-hexa-dec-2-enoyl-ACP + H2O in the cytosol. 14-methyl-3-hydroxy-hexa-decanoyl-ACP hydro-lyase (EC 4.2.1.59), no gene assigned. MetaNetX MNXR27655.
- 14-methyl-trans-hexa-dec-2-enoyl-ACP + H+ + NADH -> 14-methyl-hexa-decanoyl-ACP + NAD+ in the cytosol. 14-methyl-trans-hexa-dec-2-enoyl-ACPNAD+ oxidoreductase (A-specific) (EC 1.3.1.9), encoded by BE44_RS17120. MetaNetX MNXR27712.
- 10-methyl-trans-undec-2-enoyl-ACP + H+ + NADH -> 10-methyl-undecanoyl-ACP + NAD+ in the cytosol. 10-methyl-trans-undec-2-enoyl-ACPNAD+ oxidoreductase (A-specific) (EC 1.3.1.9), encoded by BE44_RS17120. MetaNetX MNXR27722.
- 10-methyl-undecanoyl-ACP + H+ + Malonyl-[acyl-carrier protein] -> 12-methyl-3-oxo-tridecanoyl-ACP + acyl carrier protein + CO2 in the cytosol. 10-methyl-undecanoyl-ACPmalonyl-[acyl-carrier-protein] C-acyltransferase (decarboxylating) (EC 2.3.1.41), encoded by BE44_RS17970 and BE44_RS17990. MetaNetX MNXR47572.
- 12-methyl-3-oxo-tridecanoyl-ACP + H+ + NADPH <-> 12-methyl-3-hydroxy-tridecanoyl-ACP + NADP+ in the cytosol. 12-methyl-3-oxo-tridecanoyl-ACPNADP+ oxidoreductase (EC 1.1.1.100), encoded by BE44_RS17980. MetaNetX MNXR27700.
- 12-methyl-trans-tridec-2-enoyl-ACP + H+ + NADH -> 12-methyl-tridecanoyl-ACP + NAD+ in the cytosol. 12-methyl-trans-tridec-2-enoyl-ACPNAD+ oxidoreductase (A-specific) (EC 1.3.1.9), encoded by BE44_RS17120. MetaNetX MNXR27723.
- 12-methyl-tridecanoyl-ACP + H+ + Malonyl-[acyl-carrier protein] -> 14-methyl-3-oxo-pentadecanoyl-ACP + acyl carrier protein + CO2 in the cytosol. 12-methyl-tridecanoyl-ACPmalonyl-[acyl-carrier-protein] C-acyltransferase (decarboxylating) (EC 2.3.1.41), encoded by BE44_RS17970 and BE44_RS17990. MetaNetX MNXR47573.
- 14-methyl-3-oxo-pentadecanoyl-ACP + H+ + NADPH <-> 14-methyl-3-hydroxy-pentadecanoyl-ACP + NADP+ in the cytosol. 14-methyl-3-oxo-pentadecanoyl-ACPNADP+ oxidoreductase (EC 1.1.1.100), encoded by BE44_RS17980. MetaNetX MNXR27704.
- 14-methyl-trans-pentadec-2-enoyl-ACP + H+ + NADH -> 14-methyl-pentadecanoyl-ACP + NAD+ in the cytosol. 14-methyl-trans-pentadec-2-enoyl-ACPNAD+ oxidoreductase (A-specific) (EC 1.3.1.9), encoded by BE44_RS17120. MetaNetX MNXR27724.
- 4-methyl-trans-pent-2-enoyl-ACP + H+ + NADH -> 4-methyl-pentanoyl-ACP + NAD+ in the cytosol. 4-methyl-trans-pent-2-enoyl-ACPNAD+ oxidoreductase (A-specific) (EC 1.3.1.9), encoded by BE44_RS17120. MetaNetX MNXR27719.
- 4-methyl-pentanoyl-ACP + H+ + Malonyl-[acyl-carrier protein] -> 6-methyl-3-oxo-heptanoyl-ACP + acyl carrier protein + CO2 in the cytosol. 4-methyl-pentanoyl-ACPmalonyl-[acyl-carrier-protein] C-acyltransferase (decarboxylating) (EC 2.3.1.41), encoded by BE44_RS17990 and BE44_RS17970. MetaNetX MNXR47569.
- 6-methyl-3-oxo-heptanoyl-ACP + H+ + NADPH <-> 6-methyl-3-hydroxy-heptanoyl-ACP + NADP+ in the cytosol. 6-methyl-3-oxo-heptanoyl-ACPNADP+ oxidoreductase (EC 1.1.1.100), encoded by BE44_RS17980. MetaNetX MNXR27688.
- 6-methyl-trans-hept-2-enoyl-ACP + H+ + NADH -> 6-methyl-heptanoyl-ACP + NAD+ in the cytosol. 6-methyl-trans-hept-2-enoyl-ACPNAD+ oxidoreductase (A-specific) (EC 1.3.1.9), encoded by BE44_RS17120. MetaNetX MNXR27720.
- 6-methyl-heptanoyl-ACP + H+ + Malonyl-[acyl-carrier protein] -> 8-methyl-3-oxo-nonanoyl-ACP + acyl carrier protein + CO2 in the cytosol. 6-methyl-heptanoyl-ACPmalonyl-[acyl-carrier-protein] C-acyltransferase (decarboxylating) (EC 2.3.1.41), encoded by BE44_RS17990 and BE44_RS17970. MetaNetX MNXR47570.
- 8-methyl-3-oxo-nonanoyl-ACP + H+ + NADPH <-> 8-methyl-3-hydroxy-nonanoyl-ACP + NADP+ in the cytosol. 8-methyl-3-oxo-nonanoyl-ACPNADP+ oxidoreductase (EC 1.1.1.100), encoded by BE44_RS17980. MetaNetX MNXR27692.
- 8-methyl-trans-non-2-enoyl-ACP + H+ + NADH -> 8-methyl-nonanoyl-ACP + NAD+ in the cytosol. 8-methyl-trans-non-2-enoyl-ACPNAD+ oxidoreductase (A-specific) (EC 1.3.1.9), encoded by BE44_RS17120. MetaNetX MNXR27721.
- 8-methyl-nonanoyl-ACP + H+ + Malonyl-[acyl-carrier protein] -> 10-methyl-3-oxo-undecanoyl-ACP + acyl carrier protein + CO2 in the cytosol. 8-methyl-nonanoyl-ACPmalonyl-[acyl-carrier-protein] C-acyltransferase (decarboxylating) (EC 2.3.1.41), encoded by BE44_RS17990 and BE44_RS17970. MetaNetX MNXR47571.
- 10-methyl-3-oxo-undecanoyl-ACP + H+ + NADPH <-> 10-methyl-3-hydroxy-undecanoyl-ACP + NADP+ in the cytosol. 10-methyl-3-oxo-undecanoyl-ACPNADP+ oxidoreductase (EC 1.1.1.100), encoded by BE44_RS17980. MetaNetX MNXR27696.
- 2-Methylprop-2-enoyl-CoA + H2O -> (S)-3-Hydroxyisobutyryl-CoA in the cytosol. 3-hydroxyacyl-CoA dehydratase (3-hydroxyisobutyryl-CoA) (EC 4.2.1.17), encoded by BE44_RS03995 or BE44_RS11670. MetaNetX MNXR32870.
- 2-methylcrotonoyl-CoA(4-) + H2O <-> (2S,3S)-3-hydroxy-2-methylbutanoyl-CoA(4-) in the cytosol. 2-Methylprop-2-enoyl-CoA (2-Methylbut-2-enoyl-CoA) (EC 4.2.1.17), encoded by BE44_RS03995 or BE44_RS11670. MetaNetX MNXR1873.
- (2S,3S)-3-hydroxy-2-methylbutanoyl-CoA(4-) + NAD+ <-> 2-methylacetoacetyl-CoA(4-) + H+ + NADH in the cytosol. 3-hydroxyacyl-CoA dehydrogenase (2-Methylacetoacetyl-CoA) (EC 1.1.1.35), encoded by unknown gene and (BE44_RS03995 or BE44_RS11670). MetaNetX MNXR2909.
- ATP + CoA + tetradecanoate (n-C14:0) -> AMP + Diphosphate + Tetradecanoyl-CoA (n-C14:0CoA) in the cytosol. Fatty-Acid- Coenzyme A Ligase (Tetradecanoate) (EC 6.2.1.3), encoded by BE44_RS14295.
- ATP + CoA + Hexadecanoate (n-C16:0) -> AMP + Palmitoyl-CoA (n-C16:0CoA) + Diphosphate in the cytosol. C160 Fatty Acid Activation (EC 6.2.1.3), encoded by BE44_RS14295.
- ATP + CoA + Hexadecenoate (n-C16:1) <-> AMP + Hexadecenoyl-CoA (n-C16:1CoA) + Diphosphate in the cytosol. Fatty-Acid- Coenzyme A Ligase (Hexadecenoate), encoded by BE44_RS14295. MetaNetX MNXR99156.
- ATP + CoA + octadecanoate (n-C18:0) -> AMP + Diphosphate + Stearoyl-CoA (n-C18:0CoA) in the cytosol. C180 Fatty Acid Activation (EC 6.2.1.3), encoded by BE44_RS14295.
- ATP + CoA + octadecenoate (n-C18:1) -> AMP + Octadecenoyl-CoA (n-C18:1CoA) + Diphosphate in the cytosol. C181 Fatty Acid Activation (EC 6.2.1.3), encoded by BE44_RS14295.
- ATP + CoA + Fatty acid (Anteiso-C15:0) <-> fa4coa,Anteiso-C15:0 CoA Anteisopentadecanoyl-CoA + AMP + Diphosphate in the cytosol. fatty-acid--CoA ligase (ANTEISO15) (EC 6.2.1.3), encoded by BE44_RS14295. MetaNetX MNXR27602.
- ATP + CoA + Fatty acid (Anteiso-C17:0) <-> fa12coa,Anteiso-C17:0 CoA Anteisoheptadecanoyl-CoA + AMP + Diphosphate in the cytosol. fatty-acid--CoA ligase (ANTEISO17) (EC 6.2.1.3), encoded by BE44_RS14295. MetaNetX MNXR27605.
- ATP + CoA + Fatty acid (Iso-C14:0) <-> AMP + fa1coa,Iso-C14:0 CoA Isotetradecanoyl-CoA + Diphosphate in the cytosol. fatty-acid--CoA ligase (ISO14) (EC 6.2.1.3), encoded by BE44_RS14295. MetaNetX MNXR27601.
- ATP + CoA + Fatty acid (Iso-C15:0) <-> AMP + fa3coa,Iso-C15:0 CoA Isopentadecanoyl-CoA + Diphosphate in the cytosol. fatty-acid--CoA ligase (ISO15) (EC 6.2.1.3), encoded by BE44_RS14295. MetaNetX MNXR27603.
- ATP + CoA + Fatty acid (iso-C16:0) <-> AMP + fa6coa,Iso-C16:0 CoA Isohexadecanoyl-CoA + Diphosphate in the cytosol. fatty-acid--CoA ligase (ISO16) (EC 6.2.1.3), encoded by BE44_RS14295. MetaNetX MNXR27604.
- ATP + CoA + Fatty acid (Iso-C17:0) <-> AMP + fa11coa, Iso-C17:0 CoA Isoheptadecanoyl-CoA + Diphosphate in the cytosol. fatty-acid--CoA ligase (ISO17) (EC 6.2.1.3), encoded by BE44_RS14295. MetaNetX MNXR27606.
- Acetoacetyl-CoA + H+ + NADH <-> (S)-3-hydroxybutanoyl-CoA(4-) + NAD+ in the cytosol. 3-hydroxyacyl-CoA dehydrogenase (acetoacetyl-CoA) (EC 1.1.1.35), encoded by (BE44_RS11670 or BE44_RS03995) and unknown gene. MetaNetX MNXR2899.
- (S)-3-hydroxybutanoyl-CoA(4-) <-> crotonoyl-CoA(4-) + H2O in the cytosol. 3-hydroxyacyl-CoA dehydratase (3-hydroxybutanoyl-CoA) (EC 4.2.1.17), encoded by BE44_RS03995 or BE44_RS11670. MetaNetX MNXR1863.
- 3-Oxohexanoyl-CoA + H+ + NADH <-> (S)-3-Hydroxyhexanoyl-CoA + NAD+ in the cytosol. 3-hydroxyacyl-CoA dehydrogenase (3-oxohexanoyl-CoA) (EC 1.1.1.35), encoded by unknown gene and (BE44_RS11670 or BE44_RS03995). MetaNetX MNXR2901.
- 3-Oxooctanoyl-CoA + H+ + NADH <-> (S)-3-Hydroxyoctanoyl-CoA + NAD+ in the cytosol. 3-hydroxyacyl-CoA dehydrogenase (3-oxooctanoyl-CoA) (EC 1.1.1.35), encoded by unknown gene and (BE44_RS11670 or BE44_RS03995). MetaNetX MNXR2902.
- (S)-3-Hydroxyoctanoyl-CoA <-> H2O + trans-Oct-2-enoyl-CoA in the cytosol. 3-hydroxyacyl-CoA dehydratase (3-hydroxyoctanoyl-CoA) (EC 4.2.1.17), encoded by BE44_RS03995 or BE44_RS11670. MetaNetX MNXR1867.
- 3-Oxodecanoyl-CoA + H+ + NADH <-> (S)-3-Hydroxydecanoyl-CoA + NAD+ in the cytosol. 3-hydroxyacyl-CoA dehydrogenase (3-oxodecanoyl-CoA) (EC 1.1.1.35), encoded by (BE44_RS11670 or BE44_RS03995) and unknown gene. MetaNetX MNXR2903.
- (S)-3-Hydroxydecanoyl-CoA <-> trans-Dec-2-enoyl-CoA + H2O in the cytosol. 3-hydroxyacyl-CoA dehydratase (3-hydroxydecanoyl-CoA) (EC 4.2.1.17), encoded by BE44_RS11670 or BE44_RS03995. MetaNetX MNXR1868.
- 3-Oxododecanoyl-CoA + H+ + NADH <-> (S)-3-Hydroxydodecanoyl-CoA + NAD+ in the cytosol. 3-hydroxyacyl-CoA dehydrogenase (3-oxododecanoyl-CoA) (EC 1.1.1.35), encoded by (BE44_RS03995 or BE44_RS11670) and unknown gene. MetaNetX MNXR2904.
- (S)-3-Hydroxydodecanoyl-CoA <-> trans-Dodec-2-enoyl-CoA + H2O in the cytosol. 3-hydroxyacyl-CoA dehydratase (3-hydroxydodecanoyl-CoA) (EC 4.2.1.17), encoded by BE44_RS11670 or BE44_RS03995. MetaNetX MNXR1869.
- 3-Oxotetradecanoyl-CoA + H+ + NADH <-> (S)-3-Hydroxytetradecanoyl-CoA + NAD+ in the cytosol. 3-hydroxyacyl-CoA dehydrogenase (3-oxotetradecanoyl-CoA) (EC 1.1.1.35), encoded by (BE44_RS03995 or BE44_RS11670) and unknown gene. MetaNetX MNXR2905.
- (S)-3-Hydroxytetradecanoyl-CoA <-> H2O + trans-Tetradec-2-enoyl-CoA in the cytosol. 3-hydroxyacyl-CoA dehydratase (3-hydroxytetradecanoyl-CoA) (EC 4.2.1.17), encoded by BE44_RS03995 or BE44_RS11670. MetaNetX MNXR1870.
- 3-oxopalmitoyl-CoA(4-) + H+ + NADH <-> (S)-3-Hydroxyhexadecanoyl-CoA + NAD+ in the cytosol. 3-hydroxyacyl-CoA dehydrogenase (3-oxohexadecanoyl-CoA) (EC 1.1.1.35), encoded by (BE44_RS03995 or BE44_RS11670) and unknown gene. MetaNetX MNXR2906.
- (S)-3-Hydroxyhexadecanoyl-CoA <-> H2O + trans-Hexadec-2-enoyl-CoA in the cytosol. 3-hydroxyacyl-CoA dehydratase (3-hydroxyhexadecanoyl-CoA) (EC 4.2.1.17), encoded by BE44_RS03995 or BE44_RS11670. MetaNetX MNXR1871.
- (3S)-3-Hydroxyadipyl-CoA + NAD+ -> H+ + NADH + 3-Oxoadipyl-CoA in the cytosol. 3-hydroxyadipyl-CoA dehydrogenase (NADH) (EC 1.1.1.35), encoded by unknown gene and (BE44_RS11670 or BE44_RS03995). MetaNetX MNXR60328.
- Acetyl-ACP + H+ + Malonyl-[acyl-carrier protein] -> acyl carrier protein + Acetoacetyl-ACP + CO2 in the cytosol. beta-ketoacyl-ACP synthase (EC 2.3.1.41), encoded by (BE44_RS17990 and BE44_RS17970) or BE44_RS11750. MetaNetX MNXR83172.
- Acetoacetyl-ACP + H+ + NADPH <-> (3R)-3-Hydroxyacyl-[acyl-carrier protein] + NADP+ in the cytosol. 3-oxoacyl-[acyl-carrier-protein] reductase (n-C4:0) (EC 1.1.1.100), encoded by BE44_RS17980. MetaNetX MNXR74285.
- (3R)-3-Hydroxyacyl-[acyl-carrier protein] -> But-2-enoyl-[acyl-carrier protein] + H2O in the cytosol. 3-hydroxyacyl-[acyl-carrier-protein] dehydratase (n-C4:0) (EC 4.2.1.59), no gene assigned. MetaNetX MNXR71008.
- But-2-enoyl-[acyl-carrier protein] + H+ + NADH -> Butyryl-ACP (n-C4:0ACP) + NAD+ in the cytosol. enoyl-[acyl-carrier-protein] reductase (NADH) (n-C4:0) (EC 1.3.1.9), encoded by BE44_RS17120.
- Butyryl-ACP (n-C4:0ACP) + H+ + Malonyl-[acyl-carrier protein] -> 3-Oxohexanoyl-[acyl-carrier protein] + acyl carrier protein + CO2 in the cytosol. 3-oxoacyl-[acyl-carrier-protein] synthase (n-C6:0) (EC 2.3.1.41), encoded by (BE44_RS17970 and BE44_RS17990) or BE44_RS11750. MetaNetX MNXR81385.
- 3-Oxohexanoyl-[acyl-carrier protein] + H+ + NADPH <-> (R)-3-Hydroxyhexanoyl-[acyl-carrier protein] + NADP+ in the cytosol. 3-oxoacyl-[acyl-carrier-protein] reductase (n-C6:0) (EC 1.1.1.100), encoded by BE44_RS17980. MetaNetX MNXR68190.
- (R)-3-Hydroxyhexanoyl-[acyl-carrier protein] -> H2O + trans-Hex-2-enoyl-[acyl-carrier protein] in the cytosol. 3-hydroxyacyl-[acyl-carrier-protein] dehydratase (n-C6:0) (EC 4.2.1.59), no gene assigned. MetaNetX MNXR68177.
- H+ + NADH + trans-Hex-2-enoyl-[acyl-carrier protein] -> Hexanoyl-ACP (n-C6:0ACP) + NAD+ in the cytosol. enoyl-[acyl-carrier-protein] reductase (NADH) (n-C6:0) (EC 1.3.1.9), encoded by BE44_RS17120. MetaNetX MNXR68780.
- H+ + Hexanoyl-ACP (n-C6:0ACP) + Malonyl-[acyl-carrier protein] -> 3-Oxooctanoyl-[acyl-carrier protein] + acyl carrier protein + CO2 in the cytosol. 3-oxoacyl-[acyl-carrier-protein] synthase (n-C8:0) (EC 2.3.1.41), encoded by (BE44_RS17970 and BE44_RS17990) or BE44_RS11750. MetaNetX MNXR81386.
- 3-Oxooctanoyl-[acyl-carrier protein] + H+ + NADPH <-> (R)-3-Hydroxyoctanoyl-[acyl-carrier protein] + NADP+ in the cytosol. 3-oxoacyl-[acyl-carrier-protein] reductase (n-C8:0) (EC 1.1.1.100), encoded by BE44_RS17980. MetaNetX MNXR68191.
- (R)-3-Hydroxyoctanoyl-[acyl-carrier protein] -> H2O + trans-Oct-2-enoyl-[acyl-carrier protein] in the cytosol. 3-hydroxyacyl-[acyl-carrier-protein] dehydratase (n-C8:0) (EC 4.2.1.59), no gene assigned. MetaNetX MNXR68178.
- H+ + NADH + trans-Oct-2-enoyl-[acyl-carrier protein] -> NAD+ + Octanoyl-ACP (n-C8:0ACP) in the cytosol. enoyl-[acyl-carrier-protein] reductase (NADH) (n-C8:0) (EC 1.3.1.9), encoded by BE44_RS17120. MetaNetX MNXR68782.
- H+ + Malonyl-[acyl-carrier protein] + Octanoyl-ACP (n-C8:0ACP) -> 3-Oxodecanoyl-[acyl-carrier protein] + acyl carrier protein + CO2 in the cytosol. 3-oxoacyl-[acyl-carrier-protein] synthase (n-C10:0) (EC 2.3.1.41), encoded by (BE44_RS17990 and BE44_RS17970) or BE44_RS11750. MetaNetX MNXR81380.
- 3-Oxodecanoyl-[acyl-carrier protein] + H+ + NADPH <-> (R)-3-Hydroxydecanoyl-[acyl-carrier protein] + NADP+ in the cytosol. 3-oxoacyl-[acyl-carrier-protein] reductase (n-C10:0) (EC 1.1.1.100), encoded by BE44_RS17980. MetaNetX MNXR68183.
- (R)-3-Hydroxydecanoyl-[acyl-carrier protein] -> H2O + trans-Dec-2-enoyl-[acyl-carrier protein] in the cytosol. 3-hydroxyacyl-[acyl-carrier-protein] dehydratase (n-C10:0) (EC 4.2.1.59), no gene assigned. MetaNetX MNXR68167.
- H+ + NADH + trans-Dec-2-enoyl-[acyl-carrier protein] -> Decanoyl-ACP (n-C10:0ACP) + NAD+ in the cytosol. enoyl-[acyl-carrier-protein] reductase (NADH) (n-C10:0) (EC 1.3.1.9), encoded by BE44_RS17120. MetaNetX MNXR68768.
- Decanoyl-ACP (n-C10:0ACP) + H+ + Malonyl-[acyl-carrier protein] -> 3-Oxododecanoyl-[acyl-carrier protein] + acyl carrier protein + CO2 in the cytosol. 3-oxoacyl-[acyl-carrier-protein] synthase (n-C12:0) (EC 2.3.1.41), encoded by (BE44_RS17970 and BE44_RS17990) or BE44_RS11750. MetaNetX MNXR81381.
- 3-Oxododecanoyl-[acyl-carrier protein] + H+ + NADPH <-> (R)-3-Hydroxydodecanoyl-[acyl-carrier protein] + NADP+ in the cytosol. 3-oxoacyl-[acyl-carrier-protein] reductase (n-C12:0) (EC 1.1.1.100), encoded by BE44_RS17980. MetaNetX MNXR68184.
- (R)-3-Hydroxydodecanoyl-[acyl-carrier protein] -> H2O + trans-Dodec-2-enoyl-[acyl-carrier protein] in the cytosol. 3-hydroxyacyl-[acyl-carrier-protein] dehydratase (n-C12:0) (EC 4.2.1.59), no gene assigned. MetaNetX MNXR68168.
- H+ + NADH + trans-Dodec-2-enoyl-[acyl-carrier protein] -> Dodecanoyl-ACP (n-C12:0ACP) + NAD+ in the cytosol. enoyl-[acyl-carrier-protein] reductase (NADH) (n-C12:0) (EC 1.3.1.9), encoded by BE44_RS17120. MetaNetX MNXR68770.
- Dodecanoyl-ACP (n-C12:0ACP) + H+ + Malonyl-[acyl-carrier protein] -> 3-Oxotetradecanoyl-[acyl-carrier protein] + acyl carrier protein + CO2 in the cytosol. 3-oxoacyl-[acyl-carrier-protein] synthase (n-C14:0) (EC 2.3.1.41), encoded by (BE44_RS17970 and BE44_RS17990) or BE44_RS11750. MetaNetX MNXR81382.
- 3-Oxotetradecanoyl-[acyl-carrier protein] + H+ + NADPH <-> (R)-3-Hydroxytetradecanoyl-[acyl-carrier protein] + NADP+ in the cytosol. 3-oxoacyl-[acyl-carrier-protein] reductase (n-C14:0) (EC 1.1.1.100), encoded by BE44_RS17980. MetaNetX MNXR68185.
- (R)-3-Hydroxytetradecanoyl-[acyl-carrier protein] -> H2O + trans-Tetradec-2-enoyl-[acyl-carrier protein] in the cytosol. 3-hydroxyacyl-[acyl-carrier-protein] dehydratase (n-C14:0) (EC 4.2.1.59), no gene assigned. MetaNetX MNXR68170.
- H+ + NADH + trans-Tetradec-2-enoyl-[acyl-carrier protein] -> Myristoyl-ACP (n-C14:0ACP) + NAD+ in the cytosol. enoyl-[acyl-carrier-protein] reductase (NADH) (n-C14:0) (EC 1.3.1.9), encoded by BE44_RS17120. MetaNetX MNXR68773.
- H+ + Malonyl-[acyl-carrier protein] + Myristoyl-ACP (n-C14:0ACP) -> 3-Oxohexadecanoyl-[acyl-carrier protein] + acyl carrier protein + CO2 in the cytosol. 3-oxoacyl-[acyl-carrier-protein] synthase (n-C16:0) (EC 2.3.1.41), encoded by (BE44_RS17970 and BE44_RS17990) or BE44_RS11750. MetaNetX MNXR81383.
- 3-Oxohexadecanoyl-[acyl-carrier protein] + H+ + NADPH <-> R-3-hydroxypalmitoyl-[acyl-carrier protein] + NADP+ in the cytosol. 3-oxoacyl-[acyl-carrier-protein] reductase (n-C16:0) (EC 1.1.1.100), encoded by BE44_RS17980. MetaNetX MNXR68186.
- R-3-hydroxypalmitoyl-[acyl-carrier protein] -> H2O + trans-Hexadec-2-enoyl-[acyl-carrier protein] in the cytosol. 3-hydroxyacyl-[acyl-carrier-protein] dehydratase (n-C16:0) (EC 4.2.1.59), no gene assigned. MetaNetX MNXR68172.
- H+ + NADH + trans-Hexadec-2-enoyl-[acyl-carrier protein] -> NAD+ + Palmitoyl-ACP (n-C16:0ACP) in the cytosol. enoyl-[acyl-carrier-protein] reductase (NADH) (n-C16:0) (EC 1.3.1.9), encoded by BE44_RS17120. MetaNetX MNXR74372.
- H+ + Malonyl-[acyl-carrier protein] + Palmitoyl-ACP (n-C16:0ACP) -> 3-Oxooctadecanoyl-[acyl-carrier protein] + acyl carrier protein + CO2 in the cytosol. 3-oxoacyl-[acyl-carrier-protein] synthase (n-C18:0) (EC 2.3.1.41), encoded by BE44_RS17970 and BE44_RS17990. MetaNetX MNXR79893.
- 3-Oxooctadecanoyl-[acyl-carrier protein] + H+ + NADPH <-> (R)-3-Hydroxyoctadecanoyl-[acyl-carrier protein] + NADP+ in the cytosol. 3-oxoacyl-[acyl-carrier-protein] reductase (n-C18:0) (EC 1.1.1.100), encoded by BE44_RS17980. MetaNetX MNXR27735.
- (R)-3-Hydroxyoctadecanoyl-[acyl-carrier protein] -> H2O + trans-octadec-2-enoyl-[acyl-carrier protein] in the cytosol. 3-hydroxyacyl-[acyl-carrier-protein] dehydratase (n-C18:0) (EC 4.2.1.59), no gene assigned. MetaNetX MNXR27736.
- H+ + NADH + trans-octadec-2-enoyl-[acyl-carrier protein] -> NAD+ + Octadecanoyl-ACP (n-C18:0ACP) in the cytosol. enoyl-[acyl-carrier-protein] reductase (NADH) (n-C18:0) (EC 1.3.1.9), encoded by BE44_RS17120. MetaNetX MNXR27738.

Genes: BE44_RS17980, BE44_RS17990, BE44_RS17970, BE44_RS11750, BE44_RS17120, BE44_RS03995, BE44_RS11670, BE44_RS14295

Subsystem: Fatty acid synthesis